Atrazine degradation in an organism or community that the file does not name
Subsystem of Paenibacillus_SEED_model (davidarturolr/BCOM4102), a genome-scale metabolic model of an organism or community that the file does not name. It holds 4 reactions and 2 genes.
The model file names no subsystems; reactions are grouped by the subsystem or pathway that their identifiers have in BiGG, VMH, KEGG or MetaCyc, so a group may be only a fragment of its pathway.

1. rxn04779, EC 3.5.4.-
   H2O + H+ + Cyromazine <-> NH3 + N-Cyclopropylammeline  (cytosol_0)
   Genes: fig|6666666.757261.peg.2826

2. rxn04780, EC 3.5.4.-
   H2O + H+ + N-Cyclopropylammeline <-> NH3 + N-Cyclopropylammelide  (cytosol_0)
   Genes: fig|6666666.757261.peg.2826

3. rxn04781, EC 3.5.4.-
   H2O + H+ + N-Cyclopropylammelide <-> Cyanuric acid + Cyclopropylamine  (cytosol_0)
   Genes: fig|6666666.757261.peg.2826

4. biuret amidohydrolase, EC 3.5.1.84
   H2O + Biuret <-> NH3 + Allophanate  (cytosol_0)
   Genes: fig|6666666.757261.peg.4004

Genes: fig|6666666.757261.peg.2826, fig|6666666.757261.peg.4004